Biosynthesis of steroids in Chlamydomonas reinhardtii
Subsystem of iCre1355_hetero (FarukEfe/McMasterU-iGEM-2025-Modelling), a genome-scale metabolic model of Chlamydomonas reinhardtii. It holds 53 reactions and 38 genes.

reaction | equation | compartment | EC | gene rule | PMID
DXS: 1-deoxy-D-xylulose-5-phosphate synthase | Pyruvate + D-glyceraldehyde 3-phosphate + H+ => 1-Deoxy-D-xylulose 5-phosphate + CO2 | chloroplast | 2.2.1.7 | Cre07.g356350.t1.1 | -
DXRI: 1-deoxy-D-xylulose-5-phosphate reductoisomerase | 1-Deoxy-D-xylulose 5-phosphate + NADPH + H+ <=> 2-C-Methyl-D-erythritol 4-phosphate + NADP+ | chloroplast | 1.1.1.267 | Cre12.g546050.t1.2 | -
CMS: 2-C-methyl-D-erythritol 4-phosphate cytidylyltransferase | CTP + 2-C-Methyl-D-erythritol 4-phosphate <=> Diphosphate + 4-(Cytidine 5'-diphospho)-2-C-methyl-D-erythritol | chloroplast | 2.7.7.60 | Cre16.g679669.t1.1 | -
CMK: 4-(cytidine 5'-diphospho)-2-C-methyl-D-erythritol kinase | ATP + 4-(Cytidine 5'-diphospho)-2-C-methyl-D-erythritol => ADP + 2-Phospho-4-(cytidine 5'-diphospho)-2-C-methyl-D-erythritol + H+ | chloroplast | 2.7.1.148 | Cre02.g145050.t1.2 | -
MCS: 2-C-methyl-D-erythritol 2,4-cyclodiphosphate synthase | 2-Phospho-4-(cytidine 5'-diphospho)-2-C-methyl-D-erythritol <=> 2-C-Methyl-D-erythritol 2,4-cyclodiphosphate + CMP | chloroplast | 4.6.1.12 | Cre12.g503550.t1.2 | -
HDS: 4-hydroxy-3-methylbut-2-en-1-yl diphosphate synthase | 2-C-Methyl-D-erythritol 2,4-cyclodiphosphate + Protein dithiol <=> 1-Hydroxy-2-methyl-2-butenyl 4-diphosphate + H2O + Protein disulfide + H+ | chloroplast | 1.17.4.3 | Cre12.g490350.t1.1 | -
IDS1: isopentenyl-diphosphate synthase | 1-Hydroxy-2-methyl-2-butenyl 4-diphosphate + NADPH + H+ => Isopentenyl diphosphate + NADP+ + H2O | chloroplast | 1.17.1.2 | Cre08.g372950.t1.2 | -
FPPSh: farnesyl pyrophosphate synthase, chloroplast | Geranyl diphosphate + Isopentenyl diphosphate => Diphosphate + trans,trans-Farnesyl diphosphate + H+ | chloroplast | 2.5.1.10 | Cre03.g207700.t1.1 | -
GGPS: geranylgeranyl diphosphate synthase | trans,trans-Farnesyl diphosphate + Isopentenyl diphosphate => Diphosphate + Geranylgeranyl diphosphate + H+ | chloroplast | - | Cre12.g484200.t1.2 or Cre12.g511700.t1.2 | -
GGDR: geranylgeranyl diphosphate reductase | Geranylgeranyl diphosphate + 3 H+ + 3 NADPH <=> Phytyl diphosphate + 3 NADP+ | chloroplast | 1.3.1.83 | Cre01.g050950.t1.2 | -
HPT: homogentisate phytyltransferase | Phytyl diphosphate + Homogentisate => 2-Methyl-6-phytylquinol + Diphosphate + CO2 | chloroplast | 2.5.1.115 | Cre06.g283750.t1.2 or Cre09.g414000.t1.2 | -
MPQMT: 2-methyl-6-phytylquinol methyltransferase | 2-Methyl-6-phytylquinol + S-Adenosyl-L-methionine <=> 2,3-Dimethyl-5-phytylquinol + S-Adenosyl-L-homocysteine + H+ | chloroplast | 2.1.1.295 | Cre14.g625450.t1.2 or Cre14.g625450.t2.1 | -
TCYG: tocopherol cyclase (gamma) | 2,3-Dimethyl-5-phytylquinol => gamma-Tocopherol | chloroplast | 5.5.1.24 | Cre01.g013801.t1.2 | -
TMTG: gamma-tocopherol methyltransferase | S-Adenosyl-L-methionine + gamma-Tocopherol => S-Adenosyl-L-homocysteine + alpha-Tocopherol + H+ | chloroplast | 2.1.1.95 | Cre09.g393400.t1.2 | -
TCYD: tocopherol cyclase (delta) | 2-Methyl-6-phytylquinol => delta-Tocopherol | chloroplast | 5.5.1.24 | Cre01.g013801.t1.2 | -
TMTD: delta-tocopherol methyltransferase | delta-Tocopherol + S-Adenosyl-L-methionine => beta-Tocopherol + S-Adenosyl-L-homocysteine + H+ | chloroplast | 2.1.1.95 | Cre09.g393400.t1.2 | -
TMTB: beta-tocopherol methyltransferase | beta-Tocopherol + S-Adenosyl-L-methionine => alpha-Tocopherol + S-Adenosyl-L-homocysteine + H+ | chloroplast | - | - | -
GPPSh: geranyl pyrophosphate synthase, chloroplast | Dimethylallyl diphosphate + Isopentenyl diphosphate => Diphosphate + Geranyl diphosphate + H+ | chloroplast | 2.5.1.1 | Cre12.g484200.t1.2 or Cre12.g511700.t1.2 | -
IDIh: isopentenyl-diphosphate Delta-isomerase, chloroplast | Isopentenyl diphosphate => Dimethylallyl diphosphate | chloroplast | 5.3.3.2 | Cre11.g467544.t1.1 | -
IDS2: dimethylallyl-diphosphate synthase | 1-Hydroxy-2-methyl-2-butenyl 4-diphosphate + NADPH + H+ => Dimethylallyl diphosphate + NADP+ + H2O | chloroplast | 1.17.1.2 | Cre08.g372950.t1.2 | -
IDI: isopentenyl-diphosphate Delta-isomerase | Isopentenyl diphosphate => Dimethylallyl diphosphate | cytosol | - | Cre08.g381800.t1.1 or Cre11.g467544.t1.1 | -
GPPS: geranyl pyrophosphate synthase | Dimethylallyl diphosphate + Isopentenyl diphosphate => Diphosphate + Geranyl diphosphate | cytosol | - | Cre12.g484200.t1.2 or Cre12.g511700.t1.2 | -
FPPS: farnesyl pyrophosphate synthase | Geranyl diphosphate + Isopentenyl diphosphate => Diphosphate + trans,trans-Farnesyl diphosphate | cytosol | - | Cre03.g207700.t1.1 | -
PSPPS: presqualene-diphosphate synthase | 2 trans,trans-Farnesyl diphosphate => Diphosphate + Presqualene diphosphate | cytosol | 2.5.1.103, 2.5.1.21, 2.5.1.96 | Cre03.g175250.t1.2 or Cre03.g175250.t2.1 | -
SS: squalene synthase | Presqualene diphosphate + NADPH + H+ => Diphosphate + Squalene + NADP+ | cytosol | 1.3.1.96, 2.5.1.21 | Cre03.g175250.t1.2 or Cre03.g175250.t2.1 | -
SMO: squalene monooxygenase | Squalene + NADPH + O2 + H+ <=> (S)-Squalene-2,3-epoxide + NADP+ + H2O | cytosol | 1.14.13.132, 1.14.14.17, 1.14.99.7 | Cre17.g734644.t1.1 | -
CAS: cycloartenol synthase | (S)-Squalene-2,3-epoxide <=> Cycloartenol | cytosol | 5.4.99.8 | Cre01.g011100.t1.2 or Cre01.g011100.t2.1 | -
CYARTMT: cycloartenol 24-C-methyltransferase | Cycloartenol + S-Adenosyl-L-methionine <=> 24-Methylenecycloartanol + S-Adenosyl-L-homocysteine + H+ | cytosol | 2.1.1.142, 2.1.1.41 | Cre12.g503650.t1.2 | -
CYEUOLS: cycloeucalenol synthase | 24-Methylenecycloartanol + NADPH + 2 O2 + 2 H+ <=> Cycloeucalenol + Formate + NADP+ + 2 H2O | cytosol | - | - | -
CYEUOLCYCI: cycloeucalenol cycloisomerase | Cycloeucalenol <=> Obtusifoliol | cytosol | 5.5.1.9 | Cre16.g657300.t1.2 | -
OBFOOLOR: obtusifoliol,NADPH:oxygen oxidoreductase (14-methyl cleaving) | Obtusifoliol + 3 O2 + 3 NADPH + 2 H+ => 4alpha-Methyl-5alpha-ergosta-8,14,24(28)-trien-3beta-ol + Formate + 3 NADP+ + 4 H2O | cytosol | 1.14.13.70 | Cre02.g092350.t1.2 | -
4MZYMDM: 4alpha-methylzymosterol demethylase | 4alpha-Methylzymosterol + NADPH + 2 O2 + 2 H+ <=> Zymosterol + Formate + NADP+ + 2 H2O | cytosol | - | - | -
LNS14DM: lanosterol,NADPH:oxygen oxidoreductase (14-methyl cleaving) | Lanosterol + 3 O2 + 3 NADPH + 2 H+ <=> 4,4-Dimethyl-5alpha-cholesta-8,14,24-trien-3beta-ol + Formate + 3 NADP+ + 4 H2O | cytosol | - | Cre02.g092350.t1.2 | -
44MZYMOR: 4,4-dimethyl-5alpha-cholesta-8,24-dien-3beta-ol:NADP+ D14-oxidoreductase | 4,4-Dimethyl-5alpha-cholesta-8,14,24-trien-3beta-ol + NADPH + H+ <=> 4,4-dimethyl-5alpha-cholesta-8,24-dien-3beta-ol + NADP+ | cytosol | - | Cre02.g076800.t1.2 | -
44MZYMMO: 4,4-dimethyl-5alpha-cholesta-8,24-dien-3beta-ol monooxygenase | 4,4-dimethyl-5alpha-cholesta-8,24-dien-3beta-ol + 3 NADPH + 2 H+ + 3 O2 <=> 4alpha-Methylzymosterol-4-carboxylate + 3 NADP+ + 4 H2O | cytosol | - | Cre02.g103500.t1.2 | -
4MZYMCODH: 4alpha-methylzymosterol-4-carboxylate 3-dehydrogenase (decarboxylating) | 4alpha-Methylzymosterol-4-carboxylate + NADP+ => 3-Keto-4-methylzymosterol + NADPH + CO2 | cytosol | - | Cre12.g518650.t1.2 or Cre10.g442200.t1.2 | -
4MZYMR: 4alpha-methylzymosterol reductase | 3-Keto-4-methylzymosterol + NADP+ + 2 H2O <=> 4alpha-Methylzymosterol + NADPH + H+ + O2 | cytosol | - | - | -
CHLSTI: delta8,24-cholestadien-3beta-ol delta7-delta8-isomerase | Zymosterol => 5alpha-Cholesta-7,24-dien-3beta-ol | cytosol | 5.3.3.5 | Cre12.g557900.t1.2 or Cre12.g557950.t1.2 | -
DDSMSTOLD: 7-dehydrodesmosterol desaturase | 5alpha-Cholesta-7,24-dien-3beta-ol + FAD <=> 7-Dehydrodesmosterol + FADH2 | cytosol | - | - | -
DSMSTOLD: desmosterol desaturase | 7-Dehydrodesmosterol + FADH2 <=> Desmosterol + FAD | cytosol | - | - | -
DSMSTOLR: desmosterol reductase | Desmosterol + H+ + NADPH => Cholesterol + NADP+ | cytosol | 1.3.1.72 | - | -
DDSMSTOLR: 7-dehydroesmosterol reductase | 7-Dehydrodesmosterol + NADPH + H+ => Cholesta-5,7-dien-3beta-ol + NADP+ | cytosol | 1.3.1.72 | - | -
VITD3S: vitamin D3 synthesis (non-enzymatic, UV-light requiring) | Cholesta-5,7-dien-3beta-ol + photon (281 to 306 nm, UVB) => Vitamin D3 | cytosol | - | - | -
CADS: calcidiol synthase | Vitamin D3 + Reduced ferredoxin + O2 <=> 25-Hydroxyvitamin D3 + Oxidized ferredoxin + H2O | cytosol | - | Cre01.g006100.t1.2 or Cre12.g487900.t1.2 or Cre06.g291650.t1.2 | -
CADMO: calcidiol 1-monooxygenase | 25-Hydroxyvitamin D3 + O2 + NADPH + H+ <=> Calcitriol + NADP+ + H2O | cytosol | 1.14.13.13 | Cre16.g659200.t1.1 | -
CHLSTR: 5alpha-cholesta-7,24-dien-3beta-ol D24-reductase | 5alpha-Cholesta-7,24-dien-3beta-ol + NADPH + H+ => Lathosterol + NADP+ | cytosol | 1.3.1.72 | - | -
LTHSTRLOR: lathosterol, NADPH:oxygen 5-oxidoreductase | Lathosterol + NADPH + H+ + O2 => Cholesta-5,7-dien-3beta-ol + NADP+ + 2 H2O | cytosol | 1.14.21.6 | Cre16.g663950.t1.2 | -
ZYMSTR: zymosterol reductase | Zymosterol + NADPH + H+ => Zymostenol + NADP+ | cytosol | 1.3.1.72 | - | -
CHLSTD78I: 5alpha-cholest-7-en-3beta-ol delta7-delta8-isomerase | Zymostenol => Lathosterol | cytosol | 5.3.3.5 | Cre12.g557900.t1.2 or Cre12.g557950.t1.2 | -
MERGTROLR: 4alpha-methyl-5alpha-ergosta-8,14,24(28)-trien-3beta-ol reductase | 4alpha-Methyl-5alpha-ergosta-8,14,24(28)-trien-3beta-ol + NADPH + H+ <=> 4alpha-Methylfecosterol + NADP+ | cytosol | 1.3.1.70 | Cre02.g076800.t1.2 | -
LS: lanosterol synthase | (S)-Squalene-2,3-epoxide <=> Lanosterol | cytosol | - | - | -
HST: Homogentisate solanesyltransferase | Solanesyl pyrophosphate + Homogentisate + H+ => 2-Methyl-6-solanyl-1,4-benzoquinol + Diphosphate + CO2 | chloroplast | - | Cre06.g283750.t1.2 or Cre09.g414000.t1.2 | -
MSBQMT: S-adenosyl-L-methionine:2-methyl-6-solanyl-1,4-benzoquinol C3-methyltransferase | 2-Methyl-6-solanyl-1,4-benzoquinol + S-Adenosyl-L-methionine => Plastoquinol A + S-Adenosyl-L-homocysteine + H+ | chloroplast | - | Cre14.g625450.t1.2 or Cre14.g625450.t2.1 | -

Genes: Cre02.g103500.t1.2, Cre02.g076800.t1.2, Cre16.g659200.t1.1, Cre01.g006100.t1.2, Cre12.g487900.t1.2, Cre06.g291650.t1.2, Cre01.g011100.t1.2, Cre01.g011100.t2.1, Cre16.g679669.t1.1, Cre12.g503650.t1.2, Cre16.g657300.t1.2, Cre12.g546050.t1.2, Cre01.g050950.t1.2, Cre12.g490350.t1.1, Cre02.g092350.t1.2, Cre12.g503550.t1.2, Cre14.g625450.t1.2, Cre14.g625450.t2.1, Cre17.g734644.t1.1, Cre12.g518650.t1.2, Cre10.g442200.t1.2, Cre12.g557900.t1.2, Cre12.g557950.t1.2, Cre02.g145050.t1.2, Cre07.g356350.t1.1, Cre03.g207700.t1.1, Cre12.g484200.t1.2, Cre12.g511700.t1.2, Cre06.g283750.t1.2, Cre09.g414000.t1.2, Cre08.g381800.t1.1, Cre11.g467544.t1.1, Cre08.g372950.t1.2, Cre16.g663950.t1.2, Cre03.g175250.t1.2, Cre03.g175250.t2.1, Cre01.g013801.t1.2, Cre09.g393400.t1.2